Cardiolipin Biosynthesis CL(8:0/8:0/19:0/23:0) (PW290423)

Organism: Homo sapiens
Category: Metabolic

Reactions among these elements
1. Dihydroxyacetone phosphate + NADH => Glycerol 3-phosphate + NAD; catalysed by Glycerol-3-phosphate dehydrogenase [NAD(+)], cytoplasmic (GPD1)
2. Octanoyl-CoA + Glycerol 3-phosphate => Coenzyme A + LysoPA(8:0/0:0); catalysed by Glycerol-3-phosphate acyltransferase (GPAM)
3. LysoPA(8:0/0:0) + Octanoyl-CoA => Coenzyme A + PA(8:0/8:0); catalysed by 1-Acyl-sn-glycerol-3-phosphate acyltransferase epsilon

Proteins
Glycerol-3-phosphate dehydrogenase [NAD(+)], cytoplasmic (GPD1, P21695); 1-Acyl-sn-glycerol-3-phosphate acyltransferase epsilon (AGPAT5, Q9NUQ2); Phosphatidate cytidylyltransferase 2 (CDS2, O95674); CDP-diacylglycerol--glycerol-3-phosphate 3-phosphatidyltransferase, mitochondrial (PGS1, Q32NB8); Phosphatidylglycerophosphatase and protein-tyrosine phosphatase 1 (PTPMT1, Q8WUK0); Cardiolipin synthase (CRLS1, Q9UJA2); Glycerol-3-phosphate acyltransferase

Genes in the diagram
GPAM

Metabolites
Coenzyme A; Cytidine monophosphate; Cytidine triphosphate; Dihydroxyacetone phosphate; Glycerol 3-phosphate; Hydrogen Ion; LysoPA(8:0/0:0); NAD; NADH; Octanoyl-CoA; PA(8:0/8:0); PG(16:0/16:0); Phosphate; Pyrophosphate; Water

Description
Cardiolipin (CL) is an important component of the inner mitochondrial membrane where it constitutes about 20% of the total lipid composition. It is essential for the optimal function of numerous enzymes that are involved in mitochondrial energy metabolism (Wikipedia). Cardiolipin biosynthesis occurs mainly in the mitochondria, but there also exists an alternative synthesis route for CDP-diacylglycerol that takes place in the endoplasmic reticulum. This second route may supplement this pathway. All membrane-localized enzymes are coloured dark green in the image. First, dihydroxyacetone phosphate (or glycerone phosphate) from glycolysis is used by the cytosolic enzyme glycerol-3-phosphate dehydrogenase [NAD(+)] to synthesize sn-glycerol 3-phosphate. Second, the mitochondrial outer membrane enzyme glycerol-3-phosphate acyltransferase esterifies an acyl-group to the sn-1 position of sn-glycerol 3-phosphate to form 1-acyl-sn-glycerol 3-phosphate (lysophosphatidic acid or LPA). Third, the enzyme 1-acyl-sn-glycerol-3-phosphate acyltransferase converts LPA into phosphatidic acid (PA or 1,2-diacyl-sn-glycerol 3-phosphate) by esterifying an acyl-group to the sn-2 position of the glycerol backbone. PA is then transferred to the inner mitochondrial membrane to continue cardiolipin synthesis. Fourth, magnesium-dependent phosphatidate cytidylyltransferase catalyzes the conversion of PA into CDP-diacylglycerol. Fifth, CDP-diacylglycerol--glycerol-3-phosphate 3-phosphatidyltransferase synthesizes phosphatidylglycerophosphate (PGP). Sixth, phosphatidylglycerophosphatase and protein-tyrosine phosphatase dephosphorylates PGP to form phosphatidylglycerol (PG). Last, cardiolipin synthase catalyzes the synthesis of cardiolipin by transferring a phosphatidyl group from a second CDP-diacylglycerol to PG. It requires a divalent metal cation cofactor.

References
PMID 16678169, PMID 21173190, PMID 22409430, PMID 16460752